Butanoate metabolism in Homo sapiens
Subsystem of ecModel_batch (SysBioChalmers/EnzymeConstrained_humanModels), a genome-scale metabolic model of Homo sapiens. It holds 26 reactions and 15 genes.

1. (No1) (HMR_1436No1)
   acetoacetate [cytosol] + ATP [cytosol] + CoA [cytosol] + 6.3371e-05 prot_Q86V21 [extracellular] → acetoacetyl-CoA [cytosol] + AMP [cytosol] + PPi [cytosol]
   Genes: AACS

2. (No1) (HMR_1434No1)
   acetoacetyl-CoA [cytosol] + CoA [cytosol] + 9.4162e-06 prot_Q9BWD1 [extracellular] → 2 acetyl-CoA [cytosol]
   Genes: ACAT2

3. (reversible) (No1) (HMR_1434_REVNo1)
   2 acetyl-CoA [cytosol] + 3.0864e-07 prot_Q9BWD1 [extracellular] → acetoacetyl-CoA [cytosol] + CoA [cytosol]
   Genes: ACAT2

4. (arm) (arm_HMR_3163)
   butyryl-CoA + FAD → pmet_HMR_3163  (mitochondria)
   Genes: ACAD10 or ACADM or ACADS or ACAD8 or ACAD9 or ACADSB or ACAD11

5. (No1) (HMR_3163No1)
   2.8637e-08 prot_Q6JQN1 [extracellular] + pmet_HMR_3163 [mitochondria] → crotonyl-CoA [mitochondria] + FADH2 [mitochondria]
   Genes: ACAD10

6. (reversible) (HMR_7709_REV), EC 4.2.1.55
   crotonyl-CoA + H2O → (R)-3-hydroxybutanoyl-CoA  (mitochondria)
   Genes: ECHDC2

7. HMR_7709, EC 4.2.1.55
   (R)-3-hydroxybutanoyl-CoA → crotonyl-CoA + H2O  (mitochondria)
   Genes: ECHDC2

8. (No2) (HMR_3163No2)
   1.4468e-05 prot_P11310 [extracellular] + pmet_HMR_3163 [mitochondria] → crotonyl-CoA [mitochondria] + FADH2 [mitochondria]
   Genes: ACADM

9. (No3) (HMR_3163No3)
   1.3355e-05 prot_P16219 [extracellular] + pmet_HMR_3163 [mitochondria] → crotonyl-CoA [mitochondria] + FADH2 [mitochondria]
   Genes: ACADS

10. (No4) (HMR_3163No4)
   2.8637e-08 prot_Q9UKU7 [extracellular] + pmet_HMR_3163 [mitochondria] → crotonyl-CoA [mitochondria] + FADH2 [mitochondria]
   Genes: ACAD8

11. (No5) (HMR_3163No5)
   2.8637e-08 prot_Q9H845 [extracellular] + pmet_HMR_3163 [mitochondria] → crotonyl-CoA [mitochondria] + FADH2 [mitochondria]
   Genes: ACAD9

12. (No6) (HMR_3163No6)
   1.3355e-05 prot_P45954 [extracellular] + pmet_HMR_3163 [mitochondria] → crotonyl-CoA [mitochondria] + FADH2 [mitochondria]
   Genes: ACADSB

13. (No7) (HMR_3163No7)
   2.8637e-08 prot_Q709F0 [extracellular] + pmet_HMR_3163 [mitochondria] → crotonyl-CoA [mitochondria] + FADH2 [mitochondria]
   Genes: ACAD11

14. (No1) (HMR_4604No1)
   acetoacetyl-CoA [peroxisome] + acetyl-CoA [peroxisome] + H2O [peroxisome] + 0.0066613 prot_Q01581 [extracellular] → CoA [peroxisome] + H+ [peroxisome] + HMG-CoA [peroxisome]
   Genes: HMGCS1

15. (arm) (arm_HMR_4461)
   (R)-3-hydroxybutanoate + NAD+ → pmet_HMR_4461  (mitochondria)
   Genes: BDH1 or BDH2

16. (No1) (HMR_4461No1)
   pmet_HMR_4461 [mitochondria] + 2.01e-07 prot_Q02338 [extracellular] → acetoacetate [mitochondria] + H+ [mitochondria] + NADH [mitochondria]
   Genes: BDH1

17. (reversible) (arm) (arm_HMR_4461_REV)
   acetoacetate + H+ + NADH → pmet_HMR_4461_REV  (mitochondria)
   Genes: BDH1 or BDH2

18. (reversible) (No1) (HMR_4461_REVNo1)
   3.7538e-07 prot_Q02338 [extracellular] + pmet_HMR_4461_REV [mitochondria] → (R)-3-hydroxybutanoate [mitochondria] + NAD+ [mitochondria]
   Genes: BDH1

19. (reversible) (No2) (HMR_4461_REVNo2)
   3.7538e-07 prot_Q9BUT1 [extracellular] + pmet_HMR_4461_REV [mitochondria] → (R)-3-hydroxybutanoate [mitochondria] + NAD+ [mitochondria]
   Genes: BDH2

20. (No2) (HMR_4461No2)
   2.01e-07 prot_Q9BUT1 [extracellular] + pmet_HMR_4461 [mitochondria] → acetoacetate [mitochondria] + H+ [mitochondria] + NADH [mitochondria]
   Genes: BDH2

21. (arm) (arm_HMR_5351)
   2-hydroxybutyrate + NAD+ → pmet_HMR_5351  (cytosol)
   Genes: LDHB or UEVLD

22. (No1) (HMR_5351No1)
   4.6296e-06 prot_P07195 [extracellular] + pmet_HMR_5351 [cytosol] → 2-oxobutyrate [cytosol] + H+ [cytosol] + NADH [cytosol]
   Genes: LDHB

23. (reversible) (arm) (arm_HMR_5351_REV)
   2-oxobutyrate + H+ + NADH → pmet_HMR_5351_REV  (cytosol)
   Genes: LDHB or UEVLD

24. (reversible) (No1) (HMR_5351_REVNo1)
   1.0415e-06 prot_P07195 [extracellular] + pmet_HMR_5351_REV [cytosol] → 2-hydroxybutyrate [cytosol] + NAD+ [cytosol]
   Genes: LDHB

25. (reversible) (No2) (HMR_5351_REVNo2)
   1.0415e-06 prot_Q8IX04 [extracellular] + pmet_HMR_5351_REV [cytosol] → 2-hydroxybutyrate [cytosol] + NAD+ [cytosol]
   Genes: UEVLD

26. (No2) (HMR_5351No2)
   4.6296e-06 prot_Q8IX04 [extracellular] + pmet_HMR_5351 [cytosol] → 2-oxobutyrate [cytosol] + H+ [cytosol] + NADH [cytosol]
   Genes: UEVLD

Genes: ECHDC2, ACAT2, AACS, ACAD10, ACADM, ACADS, ACAD8, ACAD9, ACADSB, ACAD11, BDH1, BDH2, HMGCS1, LDHB, UEVLD